A KEGG organism pathway
Organism: Chryseobacterium sp. 6424 (Prokaryotes > Bacteria > Bacteroidota > Chryseobacterium)
Derived from the reference map by orthology, which does not show that the pathway is active here.

## Reactions
di-trans,poly-cis-Undecaprenyl diphosphate => di-trans,poly-cis-Undecaprenyl phosphate. di-trans,poly-cis-Undecaprenyl diphosphate + H2O <=> di-trans,poly-cis-Undecaprenyl phosphate + Orthophosphate (R05627, EC 3.6.1.27). Catalysed by undecaprenyl-diphosphatase: CO230_07035; undecaprenyl-diphosphatase: CO230_08220.
UDP-N-acetyl-D-glucosamine + di-trans,poly-cis-Undecaprenyl phosphate => N-Acetyl-alpha-D-glucosaminyl-diphospho-ditrans,octacis-undecaprenol. UDP-N-acetyl-D-glucosamine + di-trans,poly-cis-Undecaprenyl phosphate <=> N-Acetyl-alpha-D-glucosaminyl-diphospho-ditrans,octacis-undecaprenol + UMP (R12859, EC 2.7.8.33). Catalysed by UDP-GlcNAc:undecaprenyl-phosphate/decaprenyl-phosphate GlcNAc-1-phosphate transferase: CO230_00890.

This pathway is Teichoic acid biosynthesis - Chryseobacterium sp. 6424.
KEGG pathway chrz00552
Class: Metabolism > Glycan biosynthesis and metabolism

Teichoic acids (TAs) are a class of cell surface glycopolymers found in the cell wall of Gram-positive bacteria. They are anionic polymers consisting of glycerol phosphate (GroP) or ribitol phosphate (RboP) repeat units linked by phosphodiester bonds. There are two types of teichoic acids: wall teichoic acid (WTA), which is attached to peptidoglycan by a disaccharide linkage unit, and lipoteichoic acid (LTA), which is attached to the plasma membrane by the Glc-DAG anchor. The repat units of both WTA and LTA may further be modified by glycosyl residues and/or D-alanine esters, generating structural variations.
